AGORA2 Enterococcus casseliflavus EC30: Glycerophospholipid metabolism
Organism: Enterococcus casseliflavus EC30
155 reactions and 22 genes.

- 14-methyl-hexa-decanoyl-ACP + CoA ⇌ acyl carrier protein + fa12coa,Anteiso-C17:0 CoA Anteisoheptadecanoyl-CoA in the cytosol. 14-methyl-hexa-decanoyl-ACP[acyl-carrier-protein] transferase (EC 2.3.1.180), encoded by EGAG_RS03720 or EGAG_RS04515.
- 2-methylbutanoyl-CoA(4-) + acyl carrier protein ⇌ 2-methylbutanoyl-ACP,2-methylbutyryl-ACP + CoA in the cytosol. 2-methylbutanoyl-CoA[acyl-carrier-protein] transferase (EC 2.3.1.180), encoded by EGAG_RS03720 or EGAG_RS04515.
- 12-methyl-tetra-decanoyl-ACP + CoA ⇌ acyl carrier protein + fa4coa,Anteiso-C15:0 CoA Anteisopentadecanoyl-CoA in the cytosol. 12-methyl-tetra-decanoyl-ACP[acyl-carrier-protein] transferase (EC 2.3.1.180), encoded by EGAG_RS04515 or EGAG_RS03720.
- acyl carrier protein + isobutyryl-CoA(4-) ⇌ 2-methylpropionyl-ACP,isobutyryl-ACP + CoA in the cytosol. 2-methylpropionyl-CoA[acyl-carrier-protein] transferase (EC 2.3.1.180), encoded by EGAG_RS03720 or EGAG_RS04515.
- 14-methyl-pentadecanoyl-ACP + CoA ⇌ acyl carrier protein + fa6coa,Iso-C16:0 CoA Isohexadecanoyl-CoA in the cytosol. 14-methyl-pentadecanoyl-ACP[acyl-carrier-protein] transferase (EC 2.3.1.180), encoded by EGAG_RS04515 or EGAG_RS03720.
- 15-methyl-hexa-decanoyl-ACP + CoA ⇌ acyl carrier protein + fa11coa, Iso-C17:0 CoA Isoheptadecanoyl-CoA in the cytosol. 15-methyl-hexa-decanoyl-ACP[acyl-carrier-protein] transferase (EC 2.3.1.180), encoded by EGAG_RS03720 or EGAG_RS04515.
- 13-methyl-tetra-decanoyl-ACP + CoA ⇌ acyl carrier protein + fa3coa,Iso-C15:0 CoA Isopentadecanoyl-CoA in the cytosol. 13-methyl-tetra-decanoyl-ACP[acyl-carrier-protein] transferase (EC 2.3.1.180), encoded by EGAG_RS03720 or EGAG_RS04515.
- 12-methyl-tridecanoyl-ACP + CoA ⇌ acyl carrier protein + fa1coa,Iso-C14:0 CoA Isotetradecanoyl-CoA in the cytosol. 12-methyl-tridecanoyl-ACP[acyl-carrier-protein] transferase (EC 2.3.1.180), encoded by EGAG_RS03720 or EGAG_RS04515.
- acyl carrier protein + Isovaleryl-CoA ⇌ 3-methylbutanoyl-ACP,isovaleryl-ACP + CoA in the cytosol. 3-methylbutanoyl-CoA[acyl-carrier-protein] transferase (EC 2.3.1.180), encoded by EGAG_RS03720 or EGAG_RS04515.
- CoA + Palmitoyl-ACP (n-C16:0ACP) ⇌ acyl carrier protein + Palmitoyl-CoA (n-C16:0CoA) in the cytosol. hexadecanoyl-ACP[acyl-carrier-protein] transferase (EC 2.3.1.180), encoded by EGAG_RS03720 or EGAG_RS04515.
- CoA + Octadecanoyl-ACP (n-C18:0ACP) ⇌ acyl carrier protein + Stearoyl-CoA (n-C18:0CoA) in the cytosol. stearyl-ACP[acyl-carrier-protein] transferase (EC 2.3.1.180), encoded by EGAG_RS04515 or EGAG_RS03720.
- CoA + Myristoyl-ACP (n-C14:0ACP) ⇌ acyl carrier protein + Tetradecanoyl-CoA (n-C14:0CoA) in the cytosol. tetradecanoyl-ACP[acyl-carrier-protein] transferase (EC 2.3.1.180), encoded by EGAG_RS04515 or EGAG_RS03720.
- 1-tetradecanoyl-sn-glycerol 3-phosphate + Tetradecanoyl-CoA (n-C14:0CoA) → CoA + 1,2-ditetradecanoyl-sn-glycerol 3-phosphate in the cytosol. myristoyl-1-acylglycerol-3-phosphate O-acyltransferase (EC 2.3.1.51), encoded by EGAG_RS13390.
- CTP + H+ + 1,2-ditetradecanoyl-sn-glycerol 3-phosphate → CDP-1,2-ditetradecanoylglycerol + Diphosphate in the cytosol. CDP-diacylglycerol synthetase (n-C14:0) (EC 2.7.7.41), encoded by EGAG_RS12755.
- CDP-1,2-ditetradecanoylglycerol + Glycerol 3-phosphate → CMP + H+ + Phosphatidylglycerophosphate (ditetradecanoyl, n-C14:0) in the cytosol. Phosphatidylglycerol synthase (n-C14:0) (EC 2.7.8.5), encoded by EGAG_RS05865.
- 1-octadecanoyl-sn-glycerol 3-phosphate + Stearoyl-CoA (n-C18:0CoA) → CoA + 1,2-dioctadecanoyl-sn-glycerol 3-phosphate in the cytosol. stearoyl-1-acylglycerol-3-phosphate O-acyltransferase (EC 2.3.1.51), encoded by EGAG_RS13390.
- CTP + H+ + 1,2-dioctadecanoyl-sn-glycerol 3-phosphate → CDP-1,2-dioctadecanoylglycerol + Diphosphate in the cytosol. CDP-diacylglycerol synthetase (n-C18:0) (EC 2.7.7.41), encoded by EGAG_RS12755.
- CDP-1,2-dioctadecanoylglycerol + Glycerol 3-phosphate → CMP + H+ + Phosphatidylglycerophosphate (dioctadecanoyl, n-C18:0) in the cytosol. Phosphatidylglycerol synthase (n-C18:0) (EC 2.7.8.5), encoded by EGAG_RS05865.
- H2O + Phosphatidylglycerophosphate (dioctadecanoyl, n-C18:0) → Phosphatidylglycerol (dioctadecanoyl, n-C18:0) + phosphate in the cytosol. phosphatidylglycerol phosphate phosphatase (n-C18:0) (EC 3.1.3.27), no gene assigned.
- 2 Phosphatidylglycerol (dioctadecanoyl, n-C18:0) ⇌ cardiolipin (tetraoctadecanoyl, n-C18:0) + Glycerol in the cytosol. stearoyl-cardiolipin synthase (EC 2.7.8.-), encoded by EGAG_RS11605 or EGAG_RS04905.
- 2 Phosphatidylglycerol (ditetradecanoyl, n-C14:0) ⇌ cardiolipin (tetratetradecanoyl, n-C14:0) + Glycerol in the cytosol. myristoyl-cardiolipin synthase (EC 2.7.8.-), encoded by EGAG_RS11605 or EGAG_RS04905.
- 2 Phosphatidylglycerol (dihexadecanoyl, n-C16:0) ⇌ cardiolipin (tetrahexadecanoyl, n-C16:0) + Glycerol in the cytosol. palmitoyl-cardiolipin synthase (EC 2.7.8.-), encoded by EGAG_RS11605 or EGAG_RS04905.
- 2 Phosphatidylglycerol (12-methyl-tetradecanoyl, anteiso-C15) ⇌ cardiolipin (12-methyl-tetradecanoyl, anteiso-C15) + Glycerol in the cytosol. anteisopentadecanoyl-cardiolipin synthase (EC 2.7.8.-), encoded by EGAG_RS04905 or EGAG_RS11605.
- 2 Phosphatidylglycerol (14-methyl-hexadecanoyl, anteiso-C17) ⇌ cardiolipin (14-methyl-hexadecanoyl, anteiso-C17) + Glycerol in the cytosol. anteisoheptadecanoyl-cardiolipin synthase (EC 2.7.8.-), encoded by EGAG_RS11605 or EGAG_RS04905.
- 2 Phosphatidylglycerol (12-methyltridecanoyl, iso-C14) ⇌ cardiolipin (12-methyl-tridecanoyl, iso-C14) + Glycerol in the cytosol. isotetradecanoyl-cardiolipin synthase (EC 2.7.8.-), encoded by EGAG_RS11605 or EGAG_RS04905.
- 2 Phosphatidylglycerol (13-methyltetradecanoyl, iso-C15) ⇌ cardiolipin (13-methyl-tetradecanoyl, iso-C15) + Glycerol in the cytosol. isopentadecanoyl-cardiolipin synthase (EC 2.7.8.-), encoded by EGAG_RS11605 or EGAG_RS04905.
- 2 Phosphatidylglycerol (14-methylpentadecanoyl, iso-C16) ⇌ cardiolipin (14-methyl-pentadecanoyl, iso-C16) + Glycerol in the cytosol. isohexadecanoyl-cardiolipin synthase (EC 2.7.8.-), encoded by EGAG_RS11605 or EGAG_RS04905.
- 2 Phosphatidylglycerol (15-methyl-hexadecanoyl, iso-C17) ⇌ cardiolipin (15-methyl-hexadecanoyl, iso-C17) + Glycerol in the cytosol. isoheptadecanoyl-cardiolipin synthase (EC 2.7.8.-), encoded by EGAG_RS04905 or EGAG_RS11605.
- Glycerol + NAD+ → glycerone + H+ + NADH in the cytosol. Glycerol dehydrogenase (EC 1.1.1.6), encoded by EGAG_RS03950 or EGAG_RS15375 or EGAG_RS09335 or EGAG_RS10490.
- ATP + Glycerol → ADP + Glycerol 3-phosphate + H+ in the cytosol. Glycerol Kinase (EC 2.7.1.30), encoded by EGAG_RS00245.
- Dodecanoyl-ACP (n-C12:0ACP) + Glycerol 3-phosphate → 1-acyl-sn-glycerol 3-phosphate(2-) + acyl carrier protein in the cytosol. glycerol-3-phosphate acyltransferase (C12:0) (EC 2.3.1.15), encoded by EGAG_RS07110 and EGAG_RS13270.
- 1-acyl-sn-glycerol 3-phosphate(2-) + Dodecanoyl-ACP (n-C12:0ACP) → acyl carrier protein + 1,2-didodecanoyl-sn-glycerol 3-phosphate in the cytosol. 1-tetradecanoyl-sn-glycerol 3-phosphate O-acyltransferase (n-C12:0) (EC 2.3.1.51), encoded by EGAG_RS13390.
- CTP + H+ + 1,2-didodecanoyl-sn-glycerol 3-phosphate → CDP-1,2-didodecanoylglycerol + Diphosphate in the cytosol. CDP-diacylglycerol synthetase (n-C12:0) (EC 2.7.7.41), encoded by EGAG_RS12755.
- CDP-1,2-didodecanoylglycerol + Glycerol 3-phosphate → CMP + H+ + Phosphatidylglycerophosphate (didodecanoyl, n-C12:0) in the cytosol. Phosphatidylglycerol synthase (n-C12:0) (EC 2.7.8.5), encoded by EGAG_RS05865.
- 1-acyl-sn-glycerol 3-phosphate(2-) + H2O → laurate + Glycerol 3-phosphate + H+ in the cytosol. Lysophospholipase L1 (2-acylglycerophosphotidate, n-C12:0) (EC 3.1.1.5), encoded by EGAG_RS10085.
- Glycerol 3-phosphate + Myristoyl-ACP (n-C14:0ACP) → 1-tetradecanoyl-sn-glycerol 3-phosphate + acyl carrier protein in the cytosol. glycerol-3-phosphate acyltransferase (C14:0) (EC 2.3.1.15), encoded by EGAG_RS13270 and EGAG_RS07110.
- 1-tetradecanoyl-sn-glycerol 3-phosphate + Myristoyl-ACP (n-C14:0ACP) → acyl carrier protein + 1,2-ditetradecanoyl-sn-glycerol 3-phosphate in the cytosol. 1-tetradecanoyl-sn-glycerol 3-phosphate O-acyltransferase (n-C14:0) (EC 2.3.1.51), encoded by EGAG_RS13390.
- 1-tetradecanoyl-sn-glycerol 3-phosphate + H2O → Glycerol 3-phosphate + H+ + tetradecanoate (n-C14:0) in the cytosol. Lysophospholipase L1 (2-acylglycerophosphotidate, n-C14:0) (EC 3.1.1.5), encoded by EGAG_RS10085.
- Glycerol 3-phosphate + cis-tetradec-7-enoyl-[acyl-carrier protein] (n-C14:1) → 1-tetradec-7-enoyl-sn-glycerol 3-phosphate + acyl carrier protein in the cytosol. glycerol-3-phosphate acyltransferase (C14:1) (EC 2.3.1.15), encoded by EGAG_RS13270 and EGAG_RS07110.
- 1-tetradec-7-enoyl-sn-glycerol 3-phosphate + cis-tetradec-7-enoyl-[acyl-carrier protein] (n-C14:1) → acyl carrier protein + 1,2-ditetradec-7-enoyl-sn-glycerol 3-phosphate in the cytosol. 1-tetradec-7-enoyl-sn-glycerol 3-phosphate O-acyltransferase (n-C14:1) (EC 2.3.1.51), encoded by EGAG_RS13390.
- CTP + H+ + 1,2-ditetradec-7-enoyl-sn-glycerol 3-phosphate → CDP-1,2-ditetradec-7-enoylglycerol + Diphosphate in the cytosol. CDP-diacylglycerol synthetase (n-C14:1) (EC 2.7.7.41), encoded by EGAG_RS12755.
- CDP-1,2-ditetradec-7-enoylglycerol + Glycerol 3-phosphate → CMP + H+ + Phosphatidylglycerophosphate (ditetradec-7-enoyl, n-C14:1) in the cytosol. Phosphatidylglycerol synthase (n-C14:1) (EC 2.7.8.5), encoded by EGAG_RS05865.
- 1-tetradec-7-enoyl-sn-glycerol 3-phosphate + H2O → Glycerol 3-phosphate + H+ + tetradecenoate (n-C14:1) in the cytosol. Lysophospholipase L1 (2-acylglycerophosphotidate, n-C14:1) (EC 3.1.1.5), encoded by EGAG_RS10085.
- Glycerol 3-phosphate + Palmitoyl-ACP (n-C16:0ACP) → 1-hexadecanoyl-sn-glycerol 3-phosphate + acyl carrier protein in the cytosol. glycerol-3-phosphate acyltransferase (C16:0) (EC 2.3.1.15), encoded by EGAG_RS07110 and EGAG_RS13270.
- 1-hexadecanoyl-sn-glycerol 3-phosphate + Palmitoyl-CoA (n-C16:0CoA) → CoA + 1,2-dihexadecanoyl-sn-glycerol 3-phosphate in the cytosol. palmitoyl-1-acylglycerol-3-phosphate O-acyltransferase (EC 2.3.1.51), encoded by EGAG_RS13390.
- CTP + H+ + 1,2-dihexadecanoyl-sn-glycerol 3-phosphate → CDP-1,2-dihexadecanoylglycerol + Diphosphate in the cytosol. CDP-diacylglycerol synthetase (n-C16:0) (EC 2.7.7.41), encoded by EGAG_RS12755.
- CDP-1,2-dihexadecanoylglycerol + Glycerol 3-phosphate → CMP + H+ + Phosphatidylglycerophosphate (dihexadecanoyl, n-C16:0) in the cytosol. Phosphatidylglycerol synthase (n-C16:0) (EC 2.7.8.5), encoded by EGAG_RS05865.
- 1-hexadecanoyl-sn-glycerol 3-phosphate + Palmitoyl-ACP (n-C16:0ACP) → acyl carrier protein + 1,2-dihexadecanoyl-sn-glycerol 3-phosphate in the cytosol. 1-hexadecanoyl-sn-glycerol 3-phosphate O-acyltransferase (n-C16:0) (EC 2.3.1.51), encoded by EGAG_RS13390.
- 1-hexadecanoyl-sn-glycerol 3-phosphate + H2O → Glycerol 3-phosphate + H+ + Hexadecanoate (n-C16:0) in the cytosol. Lysophospholipase L1 (2-acylglycerophosphotidate, n-C16:0) (EC 3.1.1.5), encoded by EGAG_RS10085.
- Glycerol 3-phosphate + cis-hexadec-9-enoyl-[acyl-carrier protein] (n-C16:1) → 1-hexadec-9-enoyl-sn-glycerol 3-phosphate + acyl carrier protein in the cytosol. glycerol-3-phosphate acyltransferase (C16:1) (EC 2.3.1.15), encoded by EGAG_RS07110 and EGAG_RS13270.
- 1-hexadec-9-enoyl-sn-glycerol 3-phosphate + cis-hexadec-9-enoyl-[acyl-carrier protein] (n-C16:1) → acyl carrier protein + 1,2-dihexadec-9-enoyl-sn-glycerol 3-phosphate in the cytosol. 1-hexadec-7-enoyl-sn-glycerol 3-phosphate O-acyltransferase (n-C16:1) (EC 2.3.1.51), encoded by EGAG_RS13390.
- CTP + H+ + 1,2-dihexadec-9-enoyl-sn-glycerol 3-phosphate → CDP-1,2-dihexadec-9-enoylglycerol + Diphosphate in the cytosol. CDP-diacylglycerol synthetase (n-C16:1) (EC 2.7.7.41), encoded by EGAG_RS12755.
- CDP-1,2-dihexadec-9-enoylglycerol + Glycerol 3-phosphate → CMP + H+ + Phosphatidylglycerophosphate (dihexadec-9-enoyl, n-C16:1) in the cytosol. Phosphatidylglycerol synthase (n-C16:1) (EC 2.7.8.5), encoded by EGAG_RS05865.
- 1-hexadec-9-enoyl-sn-glycerol 3-phosphate + H2O → Glycerol 3-phosphate + H+ + Hexadecenoate (n-C16:1) in the cytosol. Lysophospholipase L1 (2-acylglycerophosphotidate, n-C16:1) (EC 3.1.1.5), encoded by EGAG_RS10085.
- Glycerol 3-phosphate + Octadecanoyl-ACP (n-C18:0ACP) → 1-octadecanoyl-sn-glycerol 3-phosphate + acyl carrier protein in the cytosol. glycerol-3-phosphate acyltransferase (C18:0) (EC 2.3.1.15), encoded by EGAG_RS13270 and EGAG_RS07110.
- 1-octadecanoyl-sn-glycerol 3-phosphate + Octadecanoyl-ACP (n-C18:0ACP) → acyl carrier protein + 1,2-dioctadecanoyl-sn-glycerol 3-phosphate in the cytosol. 1-octadecanoyl-sn-glycerol 3-phosphate O-acyltransferase (n-C18:0) (EC 2.3.1.51), encoded by EGAG_RS13390.
- 1-octadecanoyl-sn-glycerol 3-phosphate + H2O → Glycerol 3-phosphate + H+ + octadecanoate (n-C18:0) in the cytosol. Lysophospholipase L1 (2-acylglycerophosphotidate, n-C18:0) (EC 3.1.1.5), encoded by EGAG_RS10085.
- Glycerol 3-phosphate + cis-octadec-11-enoyl-[acyl-carrier protein] (n-C18:1) → 1-octadec-11-enoyl-sn-glycerol 3-phosphate + acyl carrier protein in the cytosol. glycerol-3-phosphate acyltransferase (C18:1) (EC 2.3.1.15), encoded by EGAG_RS13270 and EGAG_RS07110.
- 1-octadec-11-enoyl-sn-glycerol 3-phosphate + cis-octadec-11-enoyl-[acyl-carrier protein] (n-C18:1) → acyl carrier protein + 1,2-dioctadec-11-enoyl-sn-glycerol 3-phosphate in the cytosol. 1-octadec-7-enoyl-sn-glycerol 3-phosphate O-acyltransferase (n-C18:1) (EC 2.3.1.51), encoded by EGAG_RS13390.
- CTP + H+ + 1,2-dioctadec-11-enoyl-sn-glycerol 3-phosphate → CDP-1,2-dioctadec-11-enoylglycerol + Diphosphate in the cytosol. CDP-diacylglycerol synthetase (n-C18:1) (EC 2.7.7.41), encoded by EGAG_RS12755.
- CDP-1,2-dioctadec-11-enoylglycerol + Glycerol 3-phosphate → CMP + H+ + Phosphatidylglycerophosphate (dioctadec-11-enoyl, n-C18:1) in the cytosol. Phosphatidylglycerol synthase (n-C18:1) (EC 2.7.8.5), encoded by EGAG_RS05865.
- 1-octadec-11-enoyl-sn-glycerol 3-phosphate + H2O → Glycerol 3-phosphate + H+ + octadecenoate (n-C18:1) in the cytosol. Lysophospholipase L1 (2-acylglycerophosphotidate, n-C18:1) (EC 3.1.1.5), encoded by EGAG_RS10085.
- fa4coa,Anteiso-C15:0 CoA Anteisopentadecanoyl-CoA + Glycerol 3-phosphate + H+ → 1-anteisopentadecanoyl-sn-glycerol 3-phosphate (12-methyl-tetradecanoyl, anteiso-C15) + CoA in the cytosol. anteisopentadecanoyl-glycerol-3-phosphate O-acyltransferase (EC 2.3.1.15), encoded by EGAG_RS13270 and EGAG_RS07110.
- 1-anteisopentadecanoyl-sn-glycerol 3-phosphate (12-methyl-tetradecanoyl, anteiso-C15) + fa4coa,Anteiso-C15:0 CoA Anteisopentadecanoyl-CoA → CoA + H+ + 1,2-dianteisopentadecanoyl-sn-glycerol 3-phosphate (12-methyl-tetradecanoyl, anteiso-C15) in the cytosol. anteisopentadecanoyl-1-acylglycerol-3-phosphate O-acyltransferase (EC 2.3.1.51), encoded by EGAG_RS13390.
- CTP + H+ + 1,2-dianteisopentadecanoyl-sn-glycerol 3-phosphate (12-methyl-tetradecanoyl, anteiso-C15) → CDP-1,2-dianteisopentadecanoylglycerol (12-methyl-tetradecanoyl, anteiso-C15) + Diphosphate in the cytosol. anteisopentadecanoyl-phosphatidate cytidylyltransferase (EC 2.7.7.41), encoded by EGAG_RS12755.
- CDP-1,2-dianteisopentadecanoylglycerol (12-methyl-tetradecanoyl, anteiso-C15) + Glycerol 3-phosphate → CMP + H+ + Phosphatidylglycerophosphate (12-methyl-tetradecanoyl, anteiso-C15) in the cytosol. anteisopentadecanoyl-CDPdiacylglycerolsn-glycerol-3-phosphate 3-phosphatidyltransferase (EC 2.7.8.5), encoded by EGAG_RS05865.
- fa12coa,Anteiso-C17:0 CoA Anteisoheptadecanoyl-CoA + Glycerol 3-phosphate → 1-anteisoheptadecanoyl-sn-glycerol 3-phosphate (14-methyl-hexadecanoyl, anteiso-C17) + CoA in the cytosol. anteisoheptadecanoyl-glycerol-3-phosphate O-acyltransferase (EC 2.3.1.15), encoded by EGAG_RS13270 and EGAG_RS07110.
- 1-anteisoheptadecanoyl-sn-glycerol 3-phosphate (14-methyl-hexadecanoyl, anteiso-C17) + fa12coa,Anteiso-C17:0 CoA Anteisoheptadecanoyl-CoA → CoA + 1,2-dianteisoheptadecanoyl-sn-glycerol 3-phosphate (14-methyl-hexadecanoyl, anteiso-C17) in the cytosol. anteisoheptadecanoyl-1-acylglycerol-3-phosphate O-acyltransferase (EC 2.3.1.51), encoded by EGAG_RS13390.
- CTP + H+ + 1,2-dianteisoheptadecanoyl-sn-glycerol 3-phosphate (14-methyl-hexadecanoyl, anteiso-C17) → CDP-1,2-dianteisoheptadecanoylglycerol (14-methyl-hexadecanoyl, anteiso-C17) + Diphosphate in the cytosol. anteisoheptadecanoyl-phosphatidate cytidylyltransferase (EC 2.7.7.41), encoded by EGAG_RS12755.
- CDP-1,2-dianteisoheptadecanoylglycerol (14-methyl-hexadecanoyl, anteiso-C17) + Glycerol 3-phosphate → CMP + H+ + Phosphatidylglycerophosphate (14-methyl-hexadecanoyl, anteiso-C17) in the cytosol. anteisoheptadecanoyl-CDPdiacylglycerolsn-glycerol-3-phosphate 3-phosphatidyltransferase (EC 2.7.8.5), encoded by EGAG_RS05865.
- H2O + Phosphatidylglycerophosphate (14-methyl-hexadecanoyl, anteiso-C17) → Phosphatidylglycerol (14-methyl-hexadecanoyl, anteiso-C17) + phosphate in the cytosol. anteisoheptadecanoyl-Phosphatidylglycerophosphate phosphohydrolase (EC 3.1.3.27), no gene assigned.
- CDP-1,2-dianteisoheptadecanoylglycerol (14-methyl-hexadecanoyl, anteiso-C17) + L-serine → CMP + H+ + Phosphatidylserine (14-methyl-hexadecanoyl, anteiso-C17) in the cytosol. anteisoheptadecanoyl-CDPdiacylglycerol-serine O-phosphatidyltransferase (EC 2.7.8.8), no gene assigned.
- H+ + Phosphatidylserine (14-methyl-hexadecanoyl, anteiso-C17) → CO2 + Phosphatidylethanolamine (14-methyl-hexadecanoyl, anteiso-C17) in the cytosol. anteisoheptadecanoyl-phosphatidylserine decarboxylase (EC 4.1.1.65), no gene assigned.
- H2O + 1,2-dianteisoheptadecanoyl-sn-glycerol 3-phosphate (14-methyl-hexadecanoyl, anteiso-C17) → 1,2-Dianteisoheptadecanoyl-sn-glycerol + phosphate in the cytosol. anteisoheptadecanoyl-phosphatidic acid phosphatase (EC 3.1.3.4), no gene assigned.
- 1,2-Dianteisoheptadecanoyl-sn-glycerol + UDPglucose ⇌ H+ + Monoglucosyl-1,2 dianteisoheptadecanoylglycerol + UDP in the cytosol. anteisoheptadecanoyl-UDP-glucosyltransferase (monoglucosyl), no gene assigned.
- Monoglucosyl-1,2 dianteisoheptadecanoylglycerol + UDPglucose ⇌ Diglucosyl-1,2 dianteisoheptadecanoylglycerol + H+ + UDP in the cytosol. anteisoheptadecanoyl-UDP-glucosyltransferase (diglucosyl), no gene assigned.
- 1,2-Dianteisoheptadecanoyl-sn-glycerol + ATP → ADP + H+ + 1,2-dianteisoheptadecanoyl-sn-glycerol 3-phosphate (14-methyl-hexadecanoyl, anteiso-C17) in the cytosol. anteisoheptadecanoyl-Diacylglycerol kinase (EC 2.7.1.107), encoded by EGAG_RS03490.
- Glycerol 3-phosphate + H+ + fa1coa,Iso-C14:0 CoA Isotetradecanoyl-CoA → 1-isotetradecanoyl-sn-glycerol 3-phosphate (12-methyl-tridecanoyl, iso-C14) + CoA in the cytosol. isotetradecanoyl-glycerol-3-phosphate O-acyltransferase (EC 2.3.1.15), encoded by EGAG_RS13270 and EGAG_RS07110.
- 1-isotetradecanoyl-sn-glycerol 3-phosphate (12-methyl-tridecanoyl, iso-C14) + fa1coa,Iso-C14:0 CoA Isotetradecanoyl-CoA → CoA + H+ + 1,2-diisotetradecanoyl-sn-glycerol 3-phosphate (12-methyl-tridecanoyl, iso-C14) in the cytosol. isotetradecanoyl-1-acylglycerol-3-phosphate O-acyltransferase (EC 2.3.1.51), encoded by EGAG_RS13390.
- CTP + H+ + 1,2-diisotetradecanoyl-sn-glycerol 3-phosphate (12-methyl-tridecanoyl, iso-C14) → CDP-1,2-diisotetradecanoylglycerol (12-methyl-tridecanoyl, iso-C14) + Diphosphate in the cytosol. isotetradecanoyl-phosphatidate cytidylyltransferase (EC 2.7.7.41), encoded by EGAG_RS12755.
- CDP-1,2-diisotetradecanoylglycerol (12-methyl-tridecanoyl, iso-C14) + Glycerol 3-phosphate → CMP + H+ + Phosphatidylglycerophosphate (12-methyltridecanoyl, iso-C14) in the cytosol. isotetradecanoyl-CDPdiacylglycerolsn-glycerol-3-phosphate 3-phosphatidyltransferase (EC 2.7.8.5), encoded by EGAG_RS05865.
- Glycerol 3-phosphate + H+ + fa3coa,Iso-C15:0 CoA Isopentadecanoyl-CoA → 1-isopentadecanoyl-sn-glycerol 3-phosphate (13-methyl-tetradecanoyl, iso-C15) + CoA in the cytosol. isopentadecanoyl-glycerol-3-phosphate O-acyltransferase (EC 2.3.1.15), encoded by EGAG_RS13270 and EGAG_RS07110.
- 1-isopentadecanoyl-sn-glycerol 3-phosphate (13-methyl-tetradecanoyl, iso-C15) + fa3coa,Iso-C15:0 CoA Isopentadecanoyl-CoA → CoA + H+ + 1,2-diisopentadecanoyl-sn-glycerol 3-phosphate (13-methyl-tetradecanoyl, iso-C15) in the cytosol. isopentadecanoyl-1-acylglycerol-3-phosphate O-acyltransferase (EC 2.3.1.51), encoded by EGAG_RS13390.
- CTP + H+ + 1,2-diisopentadecanoyl-sn-glycerol 3-phosphate (13-methyl-tetradecanoyl, iso-C15) → CDP-1,2-diisopentadecanoylglycerol (13-methyl-tetradecanoyl, iso-C15) + Diphosphate in the cytosol. isopentadecanoyl-phosphatidate cytidylyltransferase (EC 2.7.7.41), encoded by EGAG_RS12755.
- CDP-1,2-diisopentadecanoylglycerol (13-methyl-tetradecanoyl, iso-C15) + Glycerol 3-phosphate → CMP + H+ + Phosphatidylglycerophosphate (13-methyltetradecanoyl, iso-C15) in the cytosol. isopentadecanoyl-CDPdiacylglycerolsn-glycerol-3-phosphate 3-phosphatidyltransferase (EC 2.7.8.5), encoded by EGAG_RS05865.
- Glycerol 3-phosphate + H+ + fa6coa,Iso-C16:0 CoA Isohexadecanoyl-CoA → 1-isohexadecanoyl-sn-glycerol 3-phosphate (14-methyl-pentadecanoyl, iso-C16) + CoA in the cytosol. isohexadecanoyl-glycerol-3-phosphate O-acyltransferase (EC 2.3.1.15), encoded by EGAG_RS07110 and EGAG_RS13270.
- 1-isohexadecanoyl-sn-glycerol 3-phosphate (14-methyl-pentadecanoyl, iso-C16) + fa6coa,Iso-C16:0 CoA Isohexadecanoyl-CoA → CoA + H+ + 1,2-diisohexadecanoyl-sn-glycerol 3-phosphate (14-methyl-pentadecanoyl, iso-C16) in the cytosol. isohexadecanoyl-1-acylglycerol-3-phosphate O-acyltransferase (EC 2.3.1.51), encoded by EGAG_RS13390.
- CTP + H+ + 1,2-diisohexadecanoyl-sn-glycerol 3-phosphate (14-methyl-pentadecanoyl, iso-C16) → CDP-1,2-diisohexadecanoylglycerol (14-methyl-pentadecanoyl, iso-C16) + Diphosphate in the cytosol. isohexadecanoyl-phosphatidate cytidylyltransferase (EC 2.7.7.41), encoded by EGAG_RS12755.
- CDP-1,2-diisohexadecanoylglycerol (14-methyl-pentadecanoyl, iso-C16) + Glycerol 3-phosphate → CMP + H+ + Phosphatidylglycerophosphate (14-methylpentadecanoyl, iso-C16) in the cytosol. isohexadecanoyl-CDPdiacylglycerolsn-glycerol-3-phosphate 3-phosphatidyltransferase (EC 2.7.8.5), encoded by EGAG_RS05865.
- Glycerol 3-phosphate + fa11coa, Iso-C17:0 CoA Isoheptadecanoyl-CoA → 1-isoheptadecanoyl-sn-glycerol 3-phosphate (15-methyl-hexadecanoyl, iso-C17) + CoA in the cytosol. isoheptadecanoyl-glycerol-3-phosphate O-acyltransferase (EC 2.3.1.15), encoded by EGAG_RS07110 and EGAG_RS13270.
- 1-isoheptadecanoyl-sn-glycerol 3-phosphate (15-methyl-hexadecanoyl, iso-C17) + fa11coa, Iso-C17:0 CoA Isoheptadecanoyl-CoA → CoA + 1,2-diisoheptadecanoyl-sn-glycerol 3-phosphate (15-methyl-hexadecanoyl, iso-C17) in the cytosol. isoheptadecanoyl-1-acylglycerol-3-phosphate O-acyltransferase (EC 2.3.1.51), encoded by EGAG_RS13390.
- CTP + H+ + 1,2-diisoheptadecanoyl-sn-glycerol 3-phosphate (15-methyl-hexadecanoyl, iso-C17) → CDP-1,2-diisoheptadecanoylglycerol (15-methyl-hexadecanoyl, iso-C17) + Diphosphate in the cytosol. isoheptadecanoyl-phosphatidate cytidylyltransferase (EC 2.7.7.41), encoded by EGAG_RS12755.
- CDP-1,2-diisoheptadecanoylglycerol (15-methyl-hexadecanoyl, iso-C17) + Glycerol 3-phosphate → CMP + H+ + Phosphatidylglycerophosphate (15-methyl-hexadecanoyl, iso-C17) in the cytosol. isoheptadecanoyl-CDPdiacylglycerolsn-glycerol-3-phosphate 3-phosphatidyltransferase (EC 2.7.8.5), encoded by EGAG_RS05865.
- H2O + Phosphatidylglycerophosphate (15-methyl-hexadecanoyl, iso-C17) → Phosphatidylglycerol (15-methyl-hexadecanoyl, iso-C17) + phosphate in the cytosol. isoheptadecanoyl-Phosphatidylglycerophosphate phosphohydrolase (EC 3.1.3.27), no gene assigned.
- CDP-1,2-diisoheptadecanoylglycerol (15-methyl-hexadecanoyl, iso-C17) + L-serine → CMP + H+ + Phosphatidylserine (15-methyl-hexadecanoyl, iso-C17) in the cytosol. isoheptadecanoyl-CDPdiacylglycerol-serine O-phosphatidyltransferase (EC 2.7.8.8), no gene assigned.
- H+ + Phosphatidylserine (15-methyl-hexadecanoyl, iso-C17) → CO2 + Phosphatidylethanolamine (15-methyl-hexadecanoyl, iso-C17) in the cytosol. isoheptadecanoyl-phosphatidylserine decarboxylase (EC 4.1.1.65), no gene assigned.
- H2O + 1,2-diisoheptadecanoyl-sn-glycerol 3-phosphate (15-methyl-hexadecanoyl, iso-C17) → 1,2-Diisoheptadecanoyl-sn-glycerol + phosphate in the cytosol. isoheptadecanoyl-phosphatidic acid phosphatase (EC 3.1.3.4), no gene assigned.
- 1,2-Diisoheptadecanoyl-sn-glycerol + ATP → ADP + H+ + 1,2-diisoheptadecanoyl-sn-glycerol 3-phosphate (15-methyl-hexadecanoyl, iso-C17) in the cytosol. isoheptadecanoyl-Diacylglycerol kinase (EC 2.7.1.107), encoded by EGAG_RS03490.
- CTP + Glycerol 3-phosphate + H+ → CDPglycerol + Diphosphate in the cytosol. glycerol-3-phosphate cytidylyltransferase (EC 2.7.7.39), no gene assigned.
- Glycerol 3-phosphate + NAD+ ⇌ Dihydroxyacetone phosphate + H+ + NADH in the cytosol. Glycerol-3-Phosphate Dehydrogenase (NAD) (EC 1.1.1.94), encoded by EGAG_RS03265.
- Dihydroxyacetone phosphate + H2O → glycerone + phosphate in the cytosol. Alkaline Phosphatase (EC 3.1.3.1), encoded by EGAG_RS14355.
- Glycerol 3-phosphate + NADP+ → Dihydroxyacetone phosphate + H+ + NADPH in the cytosol. glycerol-3-phosphate dehydrogenase (NADP) (EC 1.1.1.94), encoded by EGAG_RS03265.
- Glycerol 3-phosphate + O2 → Dihydroxyacetone phosphate + Hydrogen peroxide in the cytosol. glycerol 3 phosphate oxidase (EC 1.1.3.21), encoded by EGAG_RS00250.
- CDP-1,2-dioctadecanoylglycerol + L-serine → CMP + H+ + phosphatidylserine (dioctadecanoyl, n-C18:0) in the cytosol. Phosphatidylserine syntase (n-C18:0) (EC 2.7.8.8), no gene assigned.
- H+ + phosphatidylserine (dioctadecanoyl, n-C18:0) → CO2 + phosphatidylethanolamine (dioctadecanoyl, n-C18:0) in the cytosol. Phosphatidylserine decarboxylase (n-C18:0) (EC 4.1.1.65), no gene assigned.
- Acetyl-CoA + H2O + 2,3,4,5-Tetrahydrodipicolinate ⇌ N Acetyl L 2 amino 6 oxopimelate + CoA in the cytosol. apolipoprotein N acyl transferase (EC 2.3.1.-), encoded by EGAG_RS10155.
- 1,2-Diacyl-sn-glycerol (didodecanoyl, n-C12:0) + ATP → ADP + H+ + 1,2-didodecanoyl-sn-glycerol 3-phosphate in the cytosol. diacylglycerol kinase (n-C12:0) (EC 2.7.1.107), encoded by EGAG_RS03490.
- 1,2-Diacyl-sn-glycerol (ditetradecanoyl, n-C14:0) + ATP → ADP + H+ + 1,2-ditetradecanoyl-sn-glycerol 3-phosphate in the cytosol. diacylglycerol kinase (n-C14:0) (EC 2.7.1.107), encoded by EGAG_RS03490.
- 1,2-Diacyl-sn-glycerol (ditetradec-7-enoyl, n-C14:1) + ATP → ADP + H+ + 1,2-ditetradec-7-enoyl-sn-glycerol 3-phosphate in the cytosol. diacylglycerol kinase (n-C14:1) (EC 2.7.1.107), encoded by EGAG_RS03490.
- 1,2-Diacyl-sn-glycerol (dihexadecanoyl, n-C16:0) + ATP → ADP + H+ + 1,2-dihexadecanoyl-sn-glycerol 3-phosphate in the cytosol. diacylglycerol kinase (n-C16:0) (EC 2.7.1.107), encoded by EGAG_RS03490.
- 1,2-Diacyl-sn-glycerol (dihexadec-9-enoyl, n-C16:1) + ATP → ADP + H+ + 1,2-dihexadec-9-enoyl-sn-glycerol 3-phosphate in the cytosol. diacylglycerol kinase (n-C16:1) (EC 2.7.1.107), encoded by EGAG_RS03490.
- 1,2-Diacyl-sn-glycerol (dioctadecanoyl, n-C18:0) + ATP → ADP + H+ + 1,2-dioctadecanoyl-sn-glycerol 3-phosphate in the cytosol. diacylglycerol kinase (n-C18:0) (EC 2.7.1.107), encoded by EGAG_RS03490.
- 1,2-Diacyl-sn-glycerol (dioctadec-11-enoyl, n-C18:1) + ATP → ADP + H+ + 1,2-dioctadec-11-enoyl-sn-glycerol 3-phosphate in the cytosol. diacylglycerol kinase (n-C18:1) (EC 2.7.1.107), encoded by EGAG_RS03490.
- sn-Glycero-3-phosphocholine + H2O → Choline + Glycerol 3-phosphate + H+ in the cytosol. Glycerophosphodiester Phosphodiesterase (Glycerophosphocholine) (EC 3.1.4.2, 3.1.4.46), encoded by EGAG_RS00185 or EGAG_RS12100.
- 1,2-Dianteisopentadecanoyl-sn-glycerol + ATP → ADP + H+ + 1,2-dianteisopentadecanoyl-sn-glycerol 3-phosphate (12-methyl-tetradecanoyl, anteiso-C15) in the cytosol. anteisopentadecanoyl-Diacylglycerol kinase (EC 2.7.1.107), encoded by EGAG_RS03490.
- 1,2-Diisohexadecanoyl-sn-glycerol + ATP → ADP + H+ + 1,2-diisohexadecanoyl-sn-glycerol 3-phosphate (14-methyl-pentadecanoyl, iso-C16) in the cytosol. isohexadecanoyl-Diacylglycerol kinase (EC 2.7.1.107), encoded by EGAG_RS03490.
- 1,2-Diisopentadecanoyl-sn-glycerol + ATP → ADP + H+ + 1,2-diisopentadecanoyl-sn-glycerol 3-phosphate (13-methyl-tetradecanoyl, iso-C15) in the cytosol. isopentadecanoyl-Diacylglycerol kinase (EC 2.7.1.107), encoded by EGAG_RS03490.
- 1,2-Diisotetradecanoyl-sn-glycerol + ATP → ADP + H+ + 1,2-diisotetradecanoyl-sn-glycerol 3-phosphate (12-methyl-tridecanoyl, iso-C14) in the cytosol. isotetradecanoyl-Diacylglycerol kinase (EC 2.7.1.107), encoded by EGAG_RS03490.
- 1-Acyl-sn-glycero-3-phosphoethanolamine (n-C12:0) + H2O → laurate + sn-Glycero-3-phosphoethanolamine + H+ in the cytosol. Lysophospholipase L1 (2-acylglycerophosphoethanolamine, n-C12:0) (EC 3.1.1.5), encoded by EGAG_RS10085.
- sn-Glycero-3-phosphoethanolamine + H2O → Ethanolamine + Glycerol 3-phosphate + H+ in the cytosol. Glycerophosphodiester phosphodiesterase (Glycerophosphoethanolamine) (EC 3.1.4.46), encoded by EGAG_RS12100 or EGAG_RS00185.
- 1-Acyl-sn-glycero-3-phosphoethanolamine (n-C14:0) + H2O → sn-Glycero-3-phosphoethanolamine + H+ + tetradecanoate (n-C14:0) in the cytosol. Lysophospholipase L1 (2-acylglycerophosphoethanolamine, n-C14:0) (EC 3.1.1.5), encoded by EGAG_RS10085.
- 1-Acyl-sn-glycero-3-phosphoethanolamine (n-C14:1) + H2O → sn-Glycero-3-phosphoethanolamine + H+ + tetradecenoate (n-C14:1) in the cytosol. Lysophospholipase L1 (2-acylglycerophosphoethanolamine, n-C14:1) (EC 3.1.1.5), encoded by EGAG_RS10085.
- 1-Acyl-sn-glycero-3-phosphoethanolamine (n-C16:0) + H2O → sn-Glycero-3-phosphoethanolamine + H+ + Hexadecanoate (n-C16:0) in the cytosol. Lysophospholipase L1 (2-acylglycerophosphoethanolamine, n-C16:0) (EC 3.1.1.5), encoded by EGAG_RS10085.
- 1-Acyl-sn-glycero-3-phosphoethanolamine (n-C16:1) + H2O → sn-Glycero-3-phosphoethanolamine + H+ + Hexadecenoate (n-C16:1) in the cytosol. Lysophospholipase L1 (2-acylglycerophosphoethanolamine, n-C16:1) (EC 3.1.1.5), encoded by EGAG_RS10085.
- 1-Acyl-sn-glycero-3-phosphoethanolamine (n-C18:0) + H2O → sn-Glycero-3-phosphoethanolamine + H+ + octadecanoate (n-C18:0) in the cytosol. Lysophospholipase L1 (2-acylglycerophosphoethanolamine, n-C18:0) (EC 3.1.1.5), encoded by EGAG_RS10085.
- 1-Acyl-sn-glycero-3-phosphoethanolamine (n-C18:1) + H2O → sn-Glycero-3-phosphoethanolamine + H+ + octadecenoate (n-C18:1) in the cytosol. Lysophospholipase L1 (2-acylglycerophosphoethanolamine, n-C18:1) (EC 3.1.1.5), encoded by EGAG_RS10085.
- 1-Acyl-sn-glycero-3-phosphoglycerol (n-C12:0) + H2O → laurate + Glycerophosphoglycerol + H+ in the cytosol. Lysophospholipase L1 (2-acylglycerophosphoglycerol, n-C12:0) (EC 3.1.1.5), encoded by EGAG_RS10085.
- Glycerophosphoglycerol + H2O → Glycerol 3-phosphate + Glycerol + H+ in the cytosol. Glycerophosphodiester phosphodiesterase (Glycerophosphoglycerol) (EC 3.1.4.46), encoded by EGAG_RS12100 or EGAG_RS00185.
- 1-Acyl-sn-glycero-3-phosphoglycerol (n-C14:0) + H2O → Glycerophosphoglycerol + H+ + tetradecanoate (n-C14:0) in the cytosol. Lysophospholipase L1 (2-acylglycerophosphoglycerol, n-C14:0) (EC 3.1.1.5), encoded by EGAG_RS10085.
- 1-Acyl-sn-glycero-3-phosphoglycerol (n-C14:1) + H2O → Glycerophosphoglycerol + H+ + tetradecenoate (n-C14:1) in the cytosol. Lysophospholipase L1 (2-acylglycerophosphoglycerol, n-C14:1) (EC 3.1.1.5), encoded by EGAG_RS10085.
- 1-Acyl-sn-glycero-3-phosphoglycerol (n-C16:0) + H2O → Glycerophosphoglycerol + H+ + Hexadecanoate (n-C16:0) in the cytosol. Lysophospholipase L1 (2-acylglycerophosphoglycerol, n-C16:0) (EC 3.1.1.5), encoded by EGAG_RS10085.
- 1-Acyl-sn-glycero-3-phosphoglycerol (n-C16:1) + H2O → Glycerophosphoglycerol + H+ + Hexadecenoate (n-C16:1) in the cytosol. Lysophospholipase L1 (2-acylglycerophosphoglycerol, n-C16:1) (EC 3.1.1.5), encoded by EGAG_RS10085.
- 1-Acyl-sn-glycero-3-phosphoglycerol (n-C18:0) + H2O → Glycerophosphoglycerol + H+ + octadecanoate (n-C18:0) in the cytosol. Lysophospholipase L1 (2-acylglycerophosphoglycerol, n-C18:0) (EC 3.1.1.5), encoded by EGAG_RS10085.
- 1-Acyl-sn-glycero-3-phosphoglycerol (n-C18:1) + H2O → Glycerophosphoglycerol + H+ + octadecenoate (n-C18:1) in the cytosol. Lysophospholipase L1 (2-acylglycerophosphoglycerol, n-C18:1) (EC 3.1.1.5), encoded by EGAG_RS10085.
- 2-dodecanoyl-sn-glycerol 3-phosphate + H2O → laurate + Glycerol 3-phosphate + 2 H+ in the cytosol. Lysophospholipase L2 (2-acylglycerophosphotidate, n-C12:0) (EC 3.1.1.5), encoded by EGAG_RS10085.
- 2-tetradecanoyl-sn-glycerol 3-phosphate + H2O → Glycerol 3-phosphate + 2 H+ + tetradecanoate (n-C14:0) in the cytosol. Lysophospholipase L2 (2-acylglycerophosphotidate, n-C14:0) (EC 3.1.1.5), encoded by EGAG_RS10085.
- 2-tetradec-7-enoyl-sn-glycerol 3-phosphate + H2O → Glycerol 3-phosphate + 2 H+ + tetradecenoate (n-C14:1) in the cytosol. Lysophospholipase L2 (2-acylglycerophosphotidate, n-C14:1) (EC 3.1.1.5), encoded by EGAG_RS10085.
- 2-hexadecanoyl-sn-glycerol 3-phosphate + H2O → Glycerol 3-phosphate + 2 H+ + Hexadecanoate (n-C16:0) in the cytosol. Lysophospholipase L2 (2-acylglycerophosphotidate, n-C16:0) (EC 3.1.1.5), encoded by EGAG_RS10085.
- 2-hexadec-9-enoyl-sn-glycerol 3-phosphate + H2O → Glycerol 3-phosphate + 2 H+ + Hexadecenoate (n-C16:1) in the cytosol. Lysophospholipase L2 (2-acylglycerophosphotidate, n-C16:1) (EC 3.1.1.5), encoded by EGAG_RS10085.
- 2-octadecanoyl-sn-glycerol 3-phosphate + H2O → Glycerol 3-phosphate + 2 H+ + octadecanoate (n-C18:0) in the cytosol. Lysophospholipase L2 (2-acylglycerophosphotidate, n-C18:0) (EC 3.1.1.5), encoded by EGAG_RS10085.
- 2-octadec-11-enoyl-sn-glycerol 3-phosphate + H2O → Glycerol 3-phosphate + 2 H+ + octadecenoate (n-C18:1) in the cytosol. Lysophospholipase L2 (2-acylglycerophosphotidate, n-C18:1) (EC 3.1.1.5), encoded by EGAG_RS10085.
- 2-Acyl-sn-glycero-3-phosphoethanolamine (n-C12:0) + H2O → laurate + sn-Glycero-3-phosphoethanolamine + H+ in the cytosol. Lysophospholipase L2 (2-acylglycerophosphoethanolamine, n-C12:0) (EC 3.1.1.5), encoded by EGAG_RS10085.
- 2-Acyl-sn-glycero-3-phosphoethanolamine (n-C14:0) + H2O → sn-Glycero-3-phosphoethanolamine + H+ + tetradecanoate (n-C14:0) in the cytosol. Lysophospholipase L2 (2-acylglycerophosphoethanolamine, n-C14:0) (EC 3.1.1.5), encoded by EGAG_RS10085.
- 2-Acyl-sn-glycero-3-phosphoethanolamine (n-C14:1) + H2O → sn-Glycero-3-phosphoethanolamine + H+ + tetradecenoate (n-C14:1) in the cytosol. Lysophospholipase L2 (2-acylglycerophosphoethanolamine, n-C14:1) (EC 3.1.1.5), encoded by EGAG_RS10085.
- 2-Acyl-sn-glycero-3-phosphoethanolamine (n-C16:0) + H2O → sn-Glycero-3-phosphoethanolamine + H+ + Hexadecanoate (n-C16:0) in the cytosol. Lysophospholipase L2 (2-acylglycerophosphoethanolamine, n-C16:0) (EC 3.1.1.5), encoded by EGAG_RS10085.
- 2-Acyl-sn-glycero-3-phosphoethanolamine (n-C16:1) + H2O → sn-Glycero-3-phosphoethanolamine + H+ + Hexadecenoate (n-C16:1) in the cytosol. Lysophospholipase L2 (2-acylglycerophosphoethanolamine, n-C16:1) (EC 3.1.1.5), encoded by EGAG_RS10085.
- 2-Acyl-sn-glycero-3-phosphoethanolamine (n-C18:0) + H2O → sn-Glycero-3-phosphoethanolamine + H+ + octadecanoate (n-C18:0) in the cytosol. Lysophospholipase L2 (2-acylglycerophosphoethanolamine, n-C18:0) (EC 3.1.1.5), encoded by EGAG_RS10085.
- 2-Acyl-sn-glycero-3-phosphoethanolamine (n-C18:1) + H2O → sn-Glycero-3-phosphoethanolamine + H+ + octadecenoate (n-C18:1) in the cytosol. Lysophospholipase L2 (2-acylglycerophosphoethanolamine, n-C18:1) (EC 3.1.1.5), encoded by EGAG_RS10085.
- 2-Acyl-sn-glycero-3-phosphoglycerol (n-C12:0) + H2O → laurate + Glycerophosphoglycerol + H+ in the cytosol. Lysophospholipase L2 (2-acylglycerophosphoglycerol, n-C12:0) (EC 3.1.1.5), encoded by EGAG_RS10085.
- 2-Acyl-sn-glycero-3-phosphoglycerol (n-C14:0) + H2O → Glycerophosphoglycerol + H+ + tetradecanoate (n-C14:0) in the cytosol. Lysophospholipase L2 (2-acylglycerophosphoglycerol, n-C14:0) (EC 3.1.1.5), encoded by EGAG_RS10085.
- 2-Acyl-sn-glycero-3-phosphoglycerol (n-C14:1) + H2O → Glycerophosphoglycerol + H+ + tetradecenoate (n-C14:1) in the cytosol. Lysophospholipase L2 (2-acylglycerophosphoglycerol, n-C14:1) (EC 3.1.1.5), encoded by EGAG_RS10085.
- 2-Acyl-sn-glycero-3-phosphoglycerol (n-C16:0) + H2O → Glycerophosphoglycerol + H+ + Hexadecanoate (n-C16:0) in the cytosol. Lysophospholipase L2 (2-acylglycerophosphoglycerol, n-C16:0) (EC 3.1.1.5), encoded by EGAG_RS10085.
- 2-Acyl-sn-glycero-3-phosphoglycerol (n-C16:1) + H2O → Glycerophosphoglycerol + H+ + Hexadecenoate (n-C16:1) in the cytosol. Lysophospholipase L2 (2-acylglycerophosphoglycerol, n-C16:1) (EC 3.1.1.5), encoded by EGAG_RS10085.
- 2-Acyl-sn-glycero-3-phosphoglycerol (n-C18:0) + H2O → Glycerophosphoglycerol + H+ + octadecanoate (n-C18:0) in the cytosol. Lysophospholipase L2 (2-acylglycerophosphoglycerol, n-C18:0) (EC 3.1.1.5), encoded by EGAG_RS10085.
- 2-Acyl-sn-glycero-3-phosphoglycerol (n-C18:1) + H2O → Glycerophosphoglycerol + H+ + octadecenoate (n-C18:1) in the cytosol. Lysophospholipase L2 (2-acylglycerophosphoglycerol, n-C18:1) (EC 3.1.1.5), encoded by EGAG_RS10085.

Genes: EGAG_RS03720, EGAG_RS04515, EGAG_RS13390, EGAG_RS14355, EGAG_RS10155, EGAG_RS11605, EGAG_RS04905, EGAG_RS03490, EGAG_RS12755, EGAG_RS07110, EGAG_RS13270, EGAG_RS03265, EGAG_RS00250, EGAG_RS03950, EGAG_RS15375, EGAG_RS09335, EGAG_RS10490, EGAG_RS00245, EGAG_RS00185, EGAG_RS12100, EGAG_RS10085, EGAG_RS05865